# Cardiolipin Biosynthesis CL(20:4(5Z,8Z,11Z,14Z)/18:2(9Z,12Z)/22:5(7Z,10Z,13Z,16Z,19Z)/20:4(5Z,8Z,11Z,14Z)) (SMP0072108, PW073124)

Organism: Mus musculus
Category: Metabolic

## Summary
Cardiolipin (CL) is an important component of the inner mitochondrial membrane where it constitutes about 20% of the total lipid composition. It is essential for the optimal function of numerous enzymes that are involved in mitochondrial energy metabolism (Wikipedia). Cardiolipin biosynthesis occurs mainly in the mitochondria, but there also exists an alternative synthesis route for CDP-diacylglycerol that takes place in the endoplasmic reticulum. This second route may supplement this pathway. All membrane-localized enzymes are coloured dark green in the image. First, dihydroxyacetone phosphate (or glycerone phosphate) from glycolysis is used by the cytosolic enzyme glycerol-3-phosphate dehydrogenase [NAD(+)] to synthesize sn-glycerol 3-phosphate. Second, the mitochondrial outer membrane enzyme glycerol-3-phosphate acyltransferase esterifies an acyl-group to the sn-1 position of sn-glycerol 3-phosphate to form 1-acyl-sn-glycerol 3-phosphate (lysophosphatidic acid or LPA). Third, the enzyme 1-acyl-sn-glycerol-3-phosphate acyltransferase converts LPA into phosphatidic acid (PA or 1,2-diacyl-sn-glycerol 3-phosphate) by esterifying an acyl-group to the sn-2 position of the glycerol backbone. PA is then transferred to the inner mitochondrial membrane to continue cardiolipin synthesis. Fourth, magnesium-dependent phosphatidate cytidylyltransferase catalyzes the conversion of PA into CDP-diacylglycerol. Fifth, CDP-diacylglycerol--glycerol-3-phosphate 3-phosphatidyltransferase synthesizes phosphatidylglycerophosphate (PGP). Sixth, phosphatidylglycerophosphatase and protein-tyrosine phosphatase dephosphorylates PGP to form phosphatidylglycerol (PG). Last, cardiolipin synthase catalyzes the synthesis of cardiolipin by transferring a phosphatidyl group from a second CDP-diacylglycerol to PG. It requires a divalent metal cation cofactor.

## Proteins
Glycerol-3-phosphate acyltransferase 1, mitochondrial (Gpam, Q61586); Phosphatidylglycerophosphatase and protein-tyrosine phosphatase 1 (Ptpmt1, Q66GT5); CDP-diacylglycerol--glycerol-3-phosphate 3-phosphatidyltransferase, mitochondrial (Pgs1, Q8BHF7); Phosphatidate cytidylyltransferase 2 (Cds2, Q99L43); 1-acyl-sn-glycerol-3-phosphate acyltransferase epsilon (Agpat5, Q9D1E8); Cardiolipin synthase (CMP-forming) (Crls1, Q80ZM8); Glycerol-3-phosphate dehydrogenase [NAD(+)], cytoplasmic (Gpd1, P13707)

## Metabolites
Arachidonyl-CoA; CDP-DG(20:4(5Z,8Z,11Z,14Z)/18:2(9Z,12Z)); CDP-DG(22:5(7Z,10Z,13Z,16Z,19Z)/20:4(5Z,8Z,11Z,14Z)); CL(20:4(5Z,8Z,11Z,14Z)/18:2(9Z,12Z)/22:5(7Z,10Z,13Z,16Z,19Z)/20:4(5Z,8Z,11Z,14Z)); Coenzyme A; Cytidine monophosphate; Cytidine triphosphate; Dihydroxyacetone phosphate; Glycerol 3-phosphate; Hydrogen Ion; LPA(20:4(5Z,8Z,11Z,14Z)/0:0); Linoleoyl-CoA; NAD; NADH; PA(20:4(5Z,8Z,11Z,14Z)/18:2(9Z,12Z)); PG(20:4(5Z,8Z,11Z,14Z)/18:2(9Z,12Z)); PGP(20:4(5Z,8Z,11Z,14Z)/18:2(9Z,12Z)); Phosphate; Pyrophosphate; Water

## Reactions
1. NADH + Dihydroxyacetone phosphate + Hydrogen Ion => NAD + Glycerol 3-phosphate; enzyme: Glycerol-3-phosphate dehydrogenase [NAD(+)], cytoplasmic (Gpd1)
2. Arachidonyl-CoA + Glycerol 3-phosphate => Coenzyme A + LPA(20:4(5Z,8Z,11Z,14Z)/0:0); enzyme: Glycerol-3-phosphate acyltransferase 1, mitochondrial (Gpam)
3. Linoleoyl-CoA + LPA(20:4(5Z,8Z,11Z,14Z)/0:0) => PA(20:4(5Z,8Z,11Z,14Z)/18:2(9Z,12Z)) + Coenzyme A; enzyme: 1-acyl-sn-glycerol-3-phosphate acyltransferase epsilon (Agpat5)
4. Transport: PA(20:4(5Z,8Z,11Z,14Z)/18:2(9Z,12Z)) [Mitochondrial Outer Membrane] => PA(20:4(5Z,8Z,11Z,14Z)/18:2(9Z,12Z)) [Mitochondrial Inner Membrane]
5. PA(20:4(5Z,8Z,11Z,14Z)/18:2(9Z,12Z)) + Cytidine triphosphate => CDP-DG(20:4(5Z,8Z,11Z,14Z)/18:2(9Z,12Z)) + Pyrophosphate; enzyme: Phosphatidate cytidylyltransferase 2 (Cds2); EC 2.7.7.41
6. CDP-DG(20:4(5Z,8Z,11Z,14Z)/18:2(9Z,12Z)) + Glycerol 3-phosphate => Cytidine monophosphate + PGP(20:4(5Z,8Z,11Z,14Z)/18:2(9Z,12Z)); enzyme: CDP-diacylglycerol--glycerol-3-phosphate 3-phosphatidyltransferase, mitochondrial (Pgs1); EC 2.7.8.5
7. Water + PGP(20:4(5Z,8Z,11Z,14Z)/18:2(9Z,12Z)) => PG(20:4(5Z,8Z,11Z,14Z)/18:2(9Z,12Z)) + Phosphate; enzyme: Phosphatidylglycerophosphatase and protein-tyrosine phosphatase 1 (Ptpmt1)
8. PG(20:4(5Z,8Z,11Z,14Z)/18:2(9Z,12Z)) + CDP-DG(22:5(7Z,10Z,13Z,16Z,19Z)/20:4(5Z,8Z,11Z,14Z)) => Cytidine monophosphate + CL(20:4(5Z,8Z,11Z,14Z)/18:2(9Z,12Z)/22:5(7Z,10Z,13Z,16Z,19Z)/20:4(5Z,8Z,11Z,14Z)); enzyme: Cardiolipin synthase (CMP-forming) (Crls1)

## Linked pathways
Glycolysis via Dihydroxyacetone phosphate